Tetrahydrobiopterin metabolism in Escherichia coli MS 196 1
Subsystem of AGORA2 Escherichia coli MS 196 1, a genome-scale metabolic model of Escherichia coli MS 196 1, version 2.01. It holds 3 reactions and 2 genes.

1. 6, 7-Dihydropteridine Reductase (DHPR), EC 1.5.1.34
   6,7-dihydrobiopterin + H+ + NADH -> NAD+ + 5,6,7,8-tetrahydrobiopterin  (cytosol)
   Genes: HMPREF9551_RS08925
   MetaNetX MNXR97436

2. GTP Cyclohydrolase I (GTPCI), EC 3.5.4.16
   GTP + H2O -> 7,8-dihydroneopterin 3-triphosphate(4-) + Formate + H+  (cytosol)
   Genes: 749548.3.2219_1.peg
   Rhea 17476; KEGG R00424; MetaNetX MNXR100453

3. NADPH:6, 7-Dihydropteridine Oxidoreductase Ec:1.5.1.34 (r0398)
   6,7-dihydrobiopterin + H+ + NADPH -> NADP+ + 5,6,7,8-tetrahydrobiopterin  (cytosol)
   Genes: HMPREF9551_RS08925
   MetaNetX MNXR105334